AGORA2 Enterococcus faecalis B3119: Citric acid cycle
Organism: Enterococcus faecalis B3119
4 reactions and 6 genes.

1. Citrate Lyase, EC 4.1.3.6
   Citrate -> Acetate + Oxaloacetate  (cytosol)
   Genes: SOW_RS04150 or SOW_RS04145 or SOW_RS04155

2. Malate Dehydrogenase, EC 1.1.1.299, 1.1.1.37
   L-malate + NAD+ <-> H+ + NADH + Oxaloacetate  (cytosol)
   Genes: 1157395.3.245_38.peg or 1157395.3.701_38.peg

3. fumarate reductase, EC 1.3.99.1
   Fumarate + Ubiquinol-8 -> Ubiquinone-8 + Succinate  (cytosol)

4. succinate dehydrogenase, EC 1.3.5.2
   FAD + Succinate <-> FADH2 + Fumarate  (cytosol)
   Genes: SOW_RS15220

Genes: SOW_RS04150, SOW_RS04145, SOW_RS04155, 1157395.3.245_38.peg, 1157395.3.701_38.peg, SOW_RS15220